PWY-8328 in [Clostridium] innocuum
Subsystem of I46 (AGStecher/OMM12-Resource), a genome-scale metabolic model of [Clostridium] innocuum. It holds 3 reactions.

- ATP + CoA + Acetate → PPi + H+ + AMP + Acetyl-CoA in the cytosol. Acetate:CoA ligase (AMP-forming) (EC 6.2.1.1), no gene assigned.
- ATP + Acetate → PPi + Acetyl adenylate in the cytosol. ATP:acetate adenylyltransferase (EC 6.2.1.1), no gene assigned.
- CoA + Acetyl adenylate → H+ + AMP + Acetyl-CoA in the cytosol. acetyl adenylate:CoA acetyltransferase (EC 6.2.1.1), no gene assigned.